# Nicotinate and nicotinamide metabolism - Sporosarcina sp. PTS2304
KEGG pathway spos00760
Organism: Sporosarcina sp. PTS2304 (Prokaryotes > Bacteria > Bacilli > Sporosarcina)
Derived from the reference map by orthology, which does not show that the pathway is active here.
Only part of this genome's gene assignments is listed here.
Class: Metabolism > Metabolism of cofactors and vitamins

[Reactions]
L-Aspartate => Iminoaspartate. L-Aspartate + NAD+ <=> Iminoaspartate + NADH + H+ (R07410, EC 1.4.1.21). Catalysed by aspartate dehydrogenase: nadX (DV702_10780).
L-Aspartate => Iminoaspartate. L-Aspartate + NADP+ <=> Iminoaspartate + NADPH + H+ (R07407, EC 1.4.1.21). Catalysed by aspartate dehydrogenase: nadX.
Nicotinate D-ribonucleoside <=> Nicotinate. Nicotinate D-ribonucleoside + Orthophosphate <=> Nicotinate + alpha-D-Ribose 1-phosphate + H+ (R02295, EC 2.4.2.1). Catalysed by purine-nucleoside phosphorylase: deoD (DV702_05290).
Nicotinamide-beta-riboside <=> Nicotinamide. Nicotinamide-beta-riboside + Orthophosphate <=> Nicotinamide + alpha-D-Ribose 1-phosphate (R02294, EC 2.4.2.1). Catalysed by purine-nucleoside phosphorylase: deoD.
